blankName (saracardoso/Metabolic_Models): Amino sugar and nucleotide sugar metabolism
Organism: Homo sapiens
32 reactions and 31 genes.

reaction | equation | compartment | EC | gene rule | PMID
MAR03986 | 2 chitin-component + H2O -> chitobiose | extracellular | - | CHIT1 or CHIA | 17267599 Closed in the default model.
MAR03988 | chitobiose + H2O -> 2 N-acetylglucosamine | lysosome | 3.2.1.52 | HEXB or HEXD or HEXA | 10481922, 2423070, 6219664, 758959
MAR04124 | H+ + UDP-glucuronate -> CO2 + UDP-xylose | endoplasmic reticulum | 4.1.1.35 | UXS1 | 11877387
MAR04494 | ATP + glucosamine -> ADP + glucosamine-6-phosphate + H+ | cytosol | 2.7.1.1 | GCK or HKDC1 or HK1 or HK2 or HK3 | 16906315, 7061426, 7150652, 8717435 Closed in the default model.
MAR04299 | glucosamine-6-phosphate + H2O -> fructose-6-phosphate + H+ + NH3 | cytosol | 3.5.99.6 | GNPDA1 or GNPDA2 | 10481053, 12965206, 14484386, 7577655
MAR04300 | fructose-6-phosphate + glutamine -> glucosamine-6-phosphate + glutamate | cytosol | 2.6.1.16 | GFPT2 or GFPT1 | 10806197, 1247594
MAR04628 | acetyl-CoA + glucosamine-6-phosphate -> CoA + H+ + N-acetylglucosamine-6-phosphate | cytosol | 2.3.1.4 | GNPNAT1 | 10777580, 13428743, 2390284
MAR04629 | H2O + N-acetylglucosamine-6-phosphate -> acetate + glucosamine-6-phosphate | cytosol | 3.5.1.25 | AMDHD2 or CEMP1 | -
MAR04631 | N-acetylglucosamine-6-phosphate -> N-acetylglucosamine-1-phosphate | cytosol | 5.4.2.3 | PGM3 | 11004509, 1149741
MAR04158 | H+ + N-acetylglucosamine-1-phosphate + UTP -> PPi + UDP-N-acetylglucosamine | cytosol | 2.7.7.23 | UAP1 or UAP1L1 | 6303311
MAR04159 | UDP-N-acetyl-D-galactosamine <-> UDP-N-acetylglucosamine | cytosol | 5.1.3.7 | GALE | 11841944, 2820646, 656081
MAR04526 | H2O + UDP-N-acetylglucosamine -> H+ + N-acetyl-D-mannosamine + UDP | cytosol | 5.1.3.14 | GNE | 10431835, 15748884, 3740419, 4337336, 5063602, 5417402, 9305887, 9305888
MAR04527 | N-acetyl-D-mannosamine <-> N-acetylglucosamine | cytosol | 5.1.3.8 | RENBP | 10502668, 11098137, 3977862, 3995085, 6303311, 9990133
MAR04524 | ATP + N-acetylglucosamine -> ADP + H+ + N-acetylglucosamine-6-phosphate | cytosol | 2.7.1.59 | NAGK | 10824116, 9523722
MAR04528 | ATP + N-acetyl-D-mannosamine -> ADP + H+ + N-acetylmannosamine-6-phosphate | cytosol | 2.7.1.60 | GNE | 10431835, 6303311
MAR04529 | H2O + N-acetylmannosamine-6-phosphate + PEP -> N-acetylneuraminate-9-phosphate + Pi | cytosol | 2.5.1.56, 2.5.1.57 | NANS | 10749855, 11886839, 3977862, 6093772
MAR04530 | H2O + N-acetylneuraminate-9-phosphate -> N-acetylneuraminate + Pi | cytosol | 3.1.3.29 | NANP | 16237198, 6093772, 6651781
MAR04531 | H+ + N-acetylneuraminate + NADH + O2 -> H2O + NAD+ + neungc | cytosol | 1.14.18.2 | - | 11522391, 12192086 Closed in the default model.
MAR08373 | N-acetyl-D-mannosamine + pyruvate <-> N-acetylneuraminate | cytosol | - | NPL | -
MAR08377 | CTP + N-acetylneuraminate -> CMP-N-acetylneuraminate + PPi | cytosol | 2.7.7.43 | CMAS | -
MAR04525 | H2O + UDP-N-acetylglucosamine -> H+ + N-acetyl-D-mannosamine + UDP | endoplasmic reticulum | 5.1.3.14 | GNE | 10431835, 15748884, 3740419, 4337336, 5063602, 5417402, 9305887, 9305888
MAR04532 | CMP-neuNGc + PPi -> CTP + neungc | cytosol | 2.7.7.43 | CMAS | 1577759, 422125, 4288894, 4803836, 9689047 Closed in the default model.
MAR04533 | CMP-neuNGc + H2O + NAD+ -> CMP-N-acetylneuraminate + H+ + NADH + O2 | cytosol | 1.14.18.2 | - | 11211935, 2249689, 8112313 Closed in the default model.
MAR04534 | CMP-neuNGc + H2O + NADP+ -> CMP-N-acetylneuraminate + H+ + NADPH + O2 | cytosol | 1.14.18.2 | - | 10052592, 1964451, 2249689 Closed in the default model.
MAR04536 | CMP-N-acetylneuraminate + PPi -> CTP + N-acetylneuraminate | nucleus | 2.7.7.43 | CMAS | 6084482, 9689047 Closed in the default model.
MAR08366 | ATP + N-acetylgalactosamine -> ADP + H+ + N-acetylgalactosamine-1-phosphate | cytosol | - | - | - Closed in the default model.
MAR08368 | H+ + N-acetylgalactosamine-1-phosphate + UTP -> PPi + UDP-N-acetyl-D-galactosamine | cytosol | - | - | - Closed in the default model.
MAR08367 | ITP + N-acetylgalactosamine -> H+ + IDP + N-acetylgalactosamine-1-phosphate | cytosol | - | - | - Closed in the default model.
MAR08371 | H2O + mannose-6-phosphate + PEP -> 3-deoxy-D-glycero-D-galacto-2-nonulosonic acid-9-phosphate + Pi | cytosol | - | NANS | -
MAR08372 | 3-deoxy-D-glycero-D-galacto-2-nonulosonic acid-9-phosphate + H2O -> 3-deoxy-D-glycero-D-galacto-2-nonulosonic acid + Pi | cytosol | - | - | -
MAR08375 | chitin-component + H2O -> N-acetylglucosamine | cytosol | 3.2.1.14 | MANSC1 or CHI3L1 or CHIT1 or CHIA | - Closed in the default model.
MAR08376 | chitin-component + H2O -> N-acetylglucosamine | extracellular | 3.2.1.14 | CHIA | - Closed in the default model.